Escherichia coli str. K-12 substr. MG1655 (brsynth/rpExtractSink): seed:Purine conversions/dGDP to dGMP
Organism: Escherichia coli K-12
45 reactions and 23 genes.
The model file names no subsystems; reactions are grouped by the subsystem or pathway that their identifiers have in BiGG, VMH, KEGG or MetaCyc, so a group may be only a fragment of its pathway.

1. R28766662, EC 2.7.4.3
   AMP + ATP ⇌ 2 ADP  (cytoplasm)
   Genes: KAD_ECOLI
   Rhea 12973, 12974; KEGG R00127; MetaNetX MNXR95450

2. R36C11FB5, EC 2.4.2.22, 2.4.2.7, 2.4.2.8
   guanine + 5-phospho-alpha-D-ribose 1-diphosphate → diphosphate + GMP  (cytoplasm)
   Genes: HPRT_ECOLI or XGPT_ECOLI
   Rhea 25424, 25425; KEGG R01229; MetaNetX MNXR100409

3. R319FC596, EC 1.7.1.7
   2 H(+) + GMP + NADPH → IMP + NH4(+) + NADP(+)  (cytoplasm)
   Genes: GUAC_ECOLI
   Rhea 17185, 17186; KEGG R01134; MetaNetX MNXR100382

4. R66288949, EC 1.1.1.205
   IMP + H2O + NAD(+) → H(+) + NADH + XMP  (cytoplasm)
   Genes: IMDH_ECOLI
   Rhea 11708, 11709; MetaNetX MNXR100830

5. RE1876561, EC 6.3.5.2
   H2O + XMP + ATP + L-glutamine → 2 H(+) + diphosphate + GMP + AMP + L-glutamate  (cytoplasm)
   Genes: GUAA_ECOLI
   Rhea 11680, 11681; MetaNetX MNXR100384

6. R455A49C3, EC 2.7.4.8
   GMP + ATP ⇌ GDP + ADP  (cytoplasm)
   Genes: KGUA_ECOLI
   Rhea 20780, 20781; KEGG R00332; MetaNetX MNXR100144

7. RA22B3905, EC 3.1.3.5
   GMP + H2O → guanosine + phosphate  (cytoplasm)
   Genes: SURE_ECOLI
   Rhea 27714, 27715; KEGG R01227; MetaNetX MNXR100381

8. R552B9837, EC 2.4.2.1, 2.4.2.15
   guanine + alpha-D-ribose 1-phosphate ⇌ guanosine + phosphate  (cytoplasm)
   Genes: DEOD_ECOLI or XAPA_ECOLI
   Rhea 13233, 13234; KEGG R02147; MetaNetX MNXR103345

9. R821343E1, EC 2.7.1.73
   ATP + guanosine → H(+) + GMP + ADP  (cytoplasm)
   Genes: INGK_ECOLI
   Rhea 27710, 27711; KEGG R01228; MetaNetX MNXR100432

10. RE502D1FD, EC 3.1.3.5
   H2O + XMP → xanthosine + phosphate  (cytoplasm)
   Genes: SURE_ECOLI
   Rhea 28530, 28531; MetaNetX MNXR102029

11. R86A29F14, EC 3.2.2.1
   H2O + xanthosine → xanthine + D-ribose  (cytoplasm)
   Genes: RIHC_ECOLI
   Rhea 27994, 27995; KEGG R02143; MetaNetX MNXR105245

12. R62A6333, EC 2.4.2.22
   xanthine + 5-phospho-alpha-D-ribose 1-diphosphate → diphosphate + XMP  (cytoplasm)
   Genes: XGPT_ECOLI
   Rhea 10800, 10801; MetaNetX MNXR105243

13. RB5189393, EC 2.4.2.-, 2.4.2.1
   xanthine + alpha-D-ribose 1-phosphate ⇌ xanthosine + phosphate  (cytoplasm)
   Genes: XAPA_ECOLI
   Rhea 27638, 27639; KEGG R02297; MetaNetX MNXR103349

14. R8796A875, EC 3.1.3.5, 3.1.3.99
   IMP + H2O → inosine + phosphate  (cytoplasm)
   Genes: SURE_ECOLI
   Rhea 27718, 27719; KEGG R01126; MetaNetX MNXR102030

15. R121989DB, EC 2.7.1.73
   ATP + inosine → H(+) + IMP + ADP  (cytoplasm)
   Genes: INGK_ECOLI
   Rhea 21140, 21141; KEGG R01131; MetaNetX MNXR100845

16. R4EA4F2F7, EC 2.4.2.1, 2.4.2.15
   hypoxanthine + alpha-D-ribose 1-phosphate ⇌ inosine + phosphate  (cytoplasm)
   Genes: DEOD_ECOLI or XAPA_ECOLI
   Rhea 27646, 27647; KEGG R01863; MetaNetX MNXR103347

17. RF9CBCBAA, EC 3.2.2.1, 3.2.2.2, 3.2.2.8
   H2O + inosine → hypoxanthine + D-ribose  (cytoplasm)
   Genes: RIHC_ECOLI
   Rhea 16657, 16658; KEGG R01770; MetaNetX MNXR100844

18. R5714A26, EC 2.4.2.8
   hypoxanthine + 5-phospho-alpha-D-ribose 1-diphosphate → diphosphate + IMP  (cytoplasm)
   Genes: HPRT_ECOLI or XGPT_ECOLI
   Rhea 17973, 17974; KEGG R01132; MetaNetX MNXR100752

19. RAB7F323F, EC 2.4.2.1, 2.4.2.4
   2-deoxy-D-ribose 1-phosphate + hypoxanthine ⇌ phosphate + 2'-deoxyinosine  (cytoplasm)
   Genes: DEOD_ECOLI or XAPA_ECOLI
   KEGG R02748; MetaNetX MNXR138730

20. R40B289AD, EC 3.1.3.5
   H2O + XMP → xanthosine + phosphate  (periplasmic space)
   Genes: APHA_ECOLI or USHA_ECOLI
   Rhea 28530, 28531; MetaNetX MNXR102029

21. R432859D4, EC 3.1.3.5
   GMP + H2O → guanosine + phosphate  (periplasmic space)
   Genes: APHA_ECOLI or USHA_ECOLI
   Rhea 27714, 27715; KEGG R01227; MetaNetX MNXR100381

22. R4F682028, EC 3.1.3.5, 3.1.3.99
   IMP + H2O → inosine + phosphate  (periplasmic space)
   Genes: APHA_ECOLI or USHA_ECOLI
   Rhea 27718, 27719; KEGG R01126; MetaNetX MNXR102030

23. R525AE5C5, EC 3.6.1.8, 3.6.1.9
   H2O + ATP → H(+) + diphosphate + AMP  (cytoplasm)
   Genes: MAZG_ECOLI
   Rhea 14245, 14246; KEGG R00087; MetaNetX MNXR102054

24. R5A5D106D, EC 2.4.2.1, 2.4.2.4
   2-deoxy-D-ribose 1-phosphate + guanine ⇌ 2'-deoxyguanosine + phosphate  (cytoplasm)
   Genes: DEOD_ECOLI or XAPA_ECOLI
   KEGG R01969; MetaNetX MNXR138729

25. R77447400, EC 3.5.4.3
   H(+) + H2O + guanine → NH4(+) + xanthine  (cytoplasm)
   Genes: GUAD_ECOLI
   Rhea 14665, 14666; KEGG R01676; MetaNetX MNXR100464

26. R7E2E7140, EC 3.1.3.5
   AMP + H2O → adenosine + phosphate  (periplasmic space)
   Genes: APHA_ECOLI or USHA_ECOLI
   Rhea 29375, 29376; KEGG R00183; MetaNetX MNXR102037

27. R815BFA1D, EC 2.7.4.12, 2.7.4.13, 2.7.4.8
   ATP + dGMP ⇌ dGDP + ADP  (cytoplasm)
   Genes: KGUA_ECOLI
   Rhea 12697, 12698; KEGG R02090; MetaNetX MNXR97320

28. R85F605B7, EC 3.1.3.5, 3.1.3.89
   H2O + dAMP → 2'-deoxyadenosine + phosphate  (periplasmic space)
   Genes: APHA_ECOLI or USHA_ECOLI
   Rhea 29371, 29372; KEGG R02088; MetaNetX MNXR102036

29. R91C4DFB8, EC 3.1.3.6
   3'-AMP + H2O → adenosine + phosphate  (periplasmic space)
   Genes: CPDB_ECOLI
   Rhea 27898, 27899; KEGG R01562; MetaNetX MNXR94935

30. R96A43781, EC 3.1.3.5, 3.1.3.89
   H2O + dGMP → 2'-deoxyguanosine + phosphate  (cytoplasm)
   Genes: 5DNU_ECOLI or SURE_ECOLI
   Rhea 29379, 29380; KEGG R01968; MetaNetX MNXR102038

31. RC16F2CB0, EC 3.1.3.5
   AMP + H2O → adenosine + phosphate  (cytoplasm)
   Genes: SURE_ECOLI
   Rhea 29375, 29376; KEGG R00183; MetaNetX MNXR102037

32. R44757C01, EC 2.4.2.1
   adenine + alpha-D-ribose 1-phosphate ⇌ adenosine + phosphate  (cytoplasm)
   Genes: DEOD_ECOLI
   Rhea 27642, 27643; KEGG R01561; MetaNetX MNXR103343

33. R54EE4D23, EC 3.2.2.1, 3.2.2.7, 3.2.2.8
   H2O + adenosine → adenine + D-ribose  (cytoplasm)
   Genes: RIHC_ECOLI
   Rhea 18669, 18670; KEGG R01245; MetaNetX MNXR95459

34. R156511C, EC 2.4.2.1, 2.4.2.4
   2-deoxy-D-ribose 1-phosphate + adenine ⇌ 2'-deoxyadenosine + phosphate  (cytoplasm)
   Genes: DEOD_ECOLI
   KEGG R02557; MetaNetX MNXR138728

35. R4BA51054, EC 3.5.4.4
   H(+) + H2O + 2'-deoxyadenosine → NH4(+) + 2'-deoxyinosine  (cytoplasm)
   Genes: ADD_ECOLI
   Rhea 28190, 28191; KEGG R02556; MetaNetX MNXR97076

36. R9C45651E, EC 3.5.4.2
   H(+) + adenine + H2O → NH4(+) + hypoxanthine  (cytoplasm)
   Genes: ADEC_ECOLI
   Rhea 23688, 23689; KEGG R01244; MetaNetX MNXR95443

37. RCB51EE07, EC 2.4.2.7, 2.4.2.8
   adenine + 5-phospho-alpha-D-ribose 1-diphosphate → diphosphate + AMP  (cytoplasm)
   Genes: APT_ECOLI
   Rhea 16609, 16610; KEGG R00190; MetaNetX MNXR95482

38. R973F82C0, EC 3.5.4.4
   H(+) + H2O + adenosine → NH4(+) + inosine  (cytoplasm)
   Genes: ADD_ECOLI
   Rhea 24408, 24409; KEGG R01560; MetaNetX MNXR95432

39. RCA3AEEE9, EC 2.7.1.20, 2.7.1.74
   adenosine + ATP → H(+) + AMP + ADP  (cytoplasm)
   Genes: KAD_ECOLI
   Rhea 20824, 20825; KEGG R00185; MetaNetX MNXR95456

40. RC2D8CC50, EC 2.7.4.6
   ATP + GDP ⇌ GTP + ADP  (cytoplasm)
   Genes: KAD_ECOLI or NDK_ECOLI
   Rhea 27686, 27687; KEGG R00330; MetaNetX MNXR96119

41. RC7CCC580, EC 3.1.5.1
   H2O + dGTP → H(+) + triphosphate + 2'-deoxyguanosine  (cytoplasm)
   Genes: DGTP_ECOLI
   Rhea 15193, 15194; KEGG R01856; MetaNetX MNXR102057

42. RD1F58F26, EC 2.7.4.11, 2.7.4.13, 2.7.4.3
   dADP + ADP ⇌ ATP + dAMP  (cytoplasm)
   Genes: KAD_ECOLI
   Rhea 23100, 23101; KEGG R01547; MetaNetX MNXR96117

43. R797FEAF7, EC 3.1.3.5, 3.1.3.89
   H2O + dAMP → 2'-deoxyadenosine + phosphate  (cytoplasm)
   Genes: 5DNU_ECOLI or SURE_ECOLI
   Rhea 29371, 29372; KEGG R02088; MetaNetX MNXR102036

44. RF6B64CF0, EC 3.1.3.5, 3.1.3.89
   H2O + dGMP → 2'-deoxyguanosine + phosphate  (periplasmic space)
   Genes: APHA_ECOLI or USHA_ECOLI
   Rhea 29379, 29380; KEGG R01968; MetaNetX MNXR102038

45. RFB2140F8, EC 3.1.3.6
   H2O + 3'-GMP → guanosine + phosphate  (periplasmic space)
   Genes: CPDB_ECOLI
   Rhea 27862, 27863; MetaNetX MNXR94936

Genes: INGK_ECOLI, DEOD_ECOLI, KAD_ECOLI, GUAC_ECOLI, HPRT_ECOLI, XGPT_ECOLI, APHA_ECOLI, USHA_ECOLI, KGUA_ECOLI, ADD_ECOLI, XAPA_ECOLI, MAZG_ECOLI, RIHC_ECOLI, IMDH_ECOLI, GUAD_ECOLI, 5DNU_ECOLI, SURE_ECOLI, CPDB_ECOLI, ADEC_ECOLI, NDK_ECOLI, DGTP_ECOLI, APT_ECOLI, GUAA_ECOLI